28152.31 (emmamglass/ProbioticsAndWomensHealth): Tryptophan metabolism
Organism: Yersinia kristensenii
7 reactions and 13 genes.
The model file names no subsystems; reactions are grouped by the subsystem or pathway that their identifiers have in BiGG, VMH, KEGG or MetaCyc, so a group may be only a fragment of its pathway.
The model names genes by KEGG entries, such as yfr:AW19_20. These are probably homologs, not this organism's own genes.

1. Indole Acetamide Hydrolase, EC 3.5.1.4
   Indole-3-acetamide + H2O -> Indoleacetate + NH3  (cytosol)
   Genes: yfr:AW19_20 or lagg:B0E33_10030 or cad:Curi_c17470 or yin:CH53_3717

2. 3-Indoleacetonitrile aminohydrolase, EC 3.5.5.1
   3-Indoleacetonitrile + 2 H2O <-> NH3 + Indoleacetate  (cytosol)
   Genes: pat:Patl_0189

3. 2-Aminomuconate Aminohydrolase, EC 3.5.99.5
   o-Aminomuconate + H2O -> 4-Oxalocrotonate + NH3  (cytosol)
   Genes: sufl:FIL70_14010 or xba:C7S18_00565 or ctm:Cabther_A0369 or mvd:AWU67_16695

4. L-Tryptophan Indole-Lyase (Deaminating; Pyruvate-Forming), EC 4.1.99.1
   L-Tryptophan + H2O <-> indol + NH3 + Pyruvate  (cytosol)
   Genes: yfr:AW19_3989

5. Indolepyruvate Decarboxylase, EC 4.1.1.43, 4.1.1.74
   Indolepyruvate + H+ <-> Indoleacetaldehyde + CO2  (cytosol)
   Genes: yma:DA391_06555

6. 2-Oxoadipate Dehydrogenase Complex, EC 1.2.4.2, 1.8.1.4, 2.3.1.61
   NAD + CoA + 2-Oxoadipate <-> Glutaryl-CoA + NADH + CO2  (cytosol)
   Genes: yfr:AW19_515

7. Hydorogen-peroxide:hydrogen-peroxide oxidoreductase, EC 1.11.1.21, 1.11.1.6
   2 3-Hydroxyanthranilate + 4 O2 -> 2 O2- + Cinnavalininate + 2 H2O2 + 2 H+  (cytosol)
   Genes: yfr:AW19_1830